2702.165 (emmamglass/Gardnerella_Pangenome): Nitrogen metabolism
Organism: Gardnerella vaginalis
3 reactions and 6 genes.
The model file names no subsystems; reactions are grouped by the subsystem or pathway that their identifiers have in BiGG, VMH, KEGG or MetaCyc, so a group may be only a fragment of its pathway.
Gene identifiers with a prefix, such as mmob:F6R98_04795, appear to be sequence matches in KEGG and can belong to other species.

reaction | equation | compartment | EC | gene rule | PMID
rxn06874_c: reduced ferredoxin:dinitrogen oxidoreductase (ATP-hydrolysing) | 16 ATP + N2 + 8 Reducedferredoxin + 16 H2O <=> 16 ADP + 16 Phosphate + 2 NH3 + 8 Oxidizedferredoxin + H2 + 6 H+ | cytosol | 1.18.6.1 | mmob:F6R98_04795 or cyp:PCC8801_1785 | -
rxn01016_c: ATP:carbamate phosphotransferase | Carbamate + ATP <=> ADP + Carbamoylphosphate | cytosol | 2.7.2.2 | haxi:HAALTHF_04080n or gvg:HMPREF0421_20757 or gvg:HMPREF0421_20758 | -
rxn14028_c: ammonium-hydroxide:NADP+ oxidoreductase | Nitrite + 3 NADH + 4 H+ => NH4OH + H2O + 3 NAD | cytosol | 1.7.1.4 | mah:MEALZ_2286 | -

Genes: mmob:F6R98_04795, cyp:PCC8801_1785, haxi:HAALTHF_04080n, gvg:HMPREF0421_20757, gvg:HMPREF0421_20758, mah:MEALZ_2286